thymine degradation in an organism or community that the file does not name
Subsystem of GCA_000297775.1 (dienerlab/2026_strain_course), a genome-scale metabolic model of an organism or community that the file does not name. It holds 5 reactions and 3 genes.

reaction | equation | compartment | EC | gene rule | PMID
N-Carbamoyl-beta-alanine amidohydrolase | H2O + 2 H+ + 3-Ureidopropanoate -> NH3 + CO2 + beta-Alanine | cytosol | 3.5.1.6 | JH815514_1_10 or JH815514_1_41 or JH815521_1_11 | -
3-Ureidoisobutyrate amidohydrolase | H2O + 2 H+ + 3-Ureidoisobutyrate -> NH3 + CO2 + 3-Aminoisobutanoate | cytosol | 3.5.1.6 | JH815514_1_10 or JH815514_1_41 or JH815521_1_11 | -
alpha-fluoro-beta-ureidopropionic acid amidohydrolase | H2O + 2 H+ + 2-Fluoro-3-ureidopropionic acid -> NH3 + CO2 + alpha-Fluoro-beta-alanine | cytosol | 3.5.1.6 | JH815514_1_10 or JH815514_1_41 or JH815521_1_11 | -
3-Ureidoisobutyrate amidohydrolase | H2O + 2 H+ + 3-Ureidoisobutyrate -> NH3 + CO2 + D-3-Amino-isobutanoate | cytosol | 3.5.1.6 | JH815514_1_10 or JH815514_1_41 or JH815521_1_11 | -
3-Ureidoisobutyrate amidohydrolase | H2O + 2 H+ + 3-Ureidoisobutyrate -> NH3 + CO2 + L-3-Amino-isobutyrate | cytosol | 3.5.1.6 | JH815514_1_10 or JH815514_1_41 or JH815521_1_11 | -

Genes: JH815514_1_10, JH815514_1_41, JH815521_1_11